Thiamine metabolism in Limosilactobacillus fermentum
Subsystem of Lactobacillus fermentum strain NCDC 400 (Tjmoutinho/Lactobacillus), a genome-scale metabolic model of Limosilactobacillus fermentum. It holds 8 reactions and 8 genes.
The model file names no subsystems; reactions are grouped by the subsystem or pathway that their identifiers have in BiGG, VMH, KEGG or MetaCyc, so a group may be only a fragment of its pathway.

- ATP + Thiamin <-> AMP + TPP + H+ in the cytosol. ATP:thiamine diphosphotransferase (EC 2.7.6.2), encoded by 1613_._168_._peg_._2012.
- ATP + H+ + Thiamine phosphate <-> ADP + TPP in the cytosol. ATP:thiamin-phosphate phosphotransferase (EC 2.7.4.16), encoded by 1613_._168_._peg_._1019.
- H2O + Thiamin -> H+ + Toxopyrimidine + 4-Methyl-5--2-hydroxyethyl-thiazole in the cytosol. Thiamin hydrolase (EC 3.5.99.2), encoded by 1613_._168_._peg_._1148.
- ATP + Toxopyrimidine <-> ADP + H+ + 4-Amino-5-phosphomethyl-2-methylpyrimidine in the cytosol. ATP:4-amino-5-hydroxymethyl-2-methylpyrimidine 5-phosphotransferase (EC 2.7.1.49), encoded by 1613_._168_._peg_._980 or 1613_._168_._peg_._982.
- ATP + H+ + 4-Amino-5-phosphomethyl-2-methylpyrimidine <-> ADP + 4-Amino-2-methyl-5-diphosphomethylpyrimidine in the cytosol. ATP:4-amino-2-methyl-5-phosphomethylpyrimidine phosphotransferase (EC 2.7.4.7), encoded by 1613_._168_._peg_._980 or 1613_._168_._peg_._982.
- 4-Methyl-5--2-phosphoethyl-thiazole + 4-Amino-2-methyl-5-diphosphomethylpyrimidine <-> PPi + Thiamine phosphate in the cytosol. 2-methyl-4-amino-5-hydroxymethylpyrimidine-diphosphate:4-methyl-5-(2-phosphoethyl)-thiazole 2-methyl-4-aminopyridine-5-methenyltransferase (EC 2.5.1.3), encoded by 1613_._168_._peg_._981.
- ATP + 4-Methyl-5--2-hydroxyethyl-thiazole <-> ADP + H+ + 4-Methyl-5--2-phosphoethyl-thiazole in the cytosol. ATP:4-methyl-5-(2-hydroxyethyl)-thiazole 2-phosphotransferase (EC 2.7.1.50), encoded by 1613_._168_._peg_._979.
- Pyruvate + H+ + Glyceraldehyde3-phosphate -> CO2 + 1-deoxy-D-xylulose5-phosphate in the cytosol. 1-Deoxy-D-xylulose-5-phosphate pyruvate-lyase (carboxylating) (EC 2.2.1.7), encoded by 1613_._168_._peg_._460.